One subsystem of M_xanthus_model_V5_3 (BondonMickael/M_xanthus-E_coli-Predation), a genome-scale metabolic model of an organism or community that the file does not name: 8 reactions and 15 genes.
The model file names no subsystems; reactions are grouped by the subsystem or pathway that their identifiers have in BiGG, VMH, KEGG or MetaCyc, so a group may be only a fragment of its pathway.

1. 3-oxo-glutaryl-[acp] methyl ester synthase [c]
   Malonyl-acp-methyl-ester + H+ + Malonyl-acyl-carrierprotein- <-> 3-Ketoglutaryl-ACP-methyl-ester + ACP + CO2  (cytosol)
   Genes: (MXAN_6401 and MXAN_4768 and MXAN_6395 and MXAN_5868 and MXAN_6400 and MXAN_2476 and MXAN_6396) or (MXAN_1814 and MXAN_2097)

2. 3-oxo-glutaryl-[acp] methyl ester reductase, EC 1.1.1.100
   3-Ketoglutaryl-ACP-methyl-ester + H+ + NADPH <-> 3-Hydroxyglutaryl-ACP-methyl-ester + NADP  (cytosol)
   Genes: MXAN_4770

3. RXN-11477, EC 4.2.1.59
   3-Hydroxyglutaryl-ACP-methyl-ester -> Enoylglutaryl-ACP-methyl-esters + H2O  (cytosol)
   Genes: MXAN_6393 and MXAN_4725 and MXAN_6397

4. RXN-11478, EC 1.3.1.10
   Enoylglutaryl-ACP-methyl-esters + H+ + NADPH <-> Glutaryl-ACP-methyl-esters + NADP  (cytosol)
   Genes: MXAN_6034

5. 3-oxo-pimeloyl-[acp] methyl ester reductase, EC 1.1.1.100
   3-Ketopimeloyl-ACP-methyl-esters + H+ + NADPH <-> 3-hydroxypimeloyl-ACP-methyl-esters + NADP  (cytosol)
   Genes: MXAN_4770 or MXAN_4770

6. RXN-11481, EC 4.2.1.59
   3-hydroxypimeloyl-ACP-methyl-esters -> Enoylpimeloyl-ACP-methyl-esters + H2O  (cytosol)
   Genes: MXAN_6393 and MXAN_4725 and MXAN_6397

7. RXN-11482, EC 1.3.1.10
   Enoylpimeloyl-ACP-methyl-esters + H+ + NADPH <-> Pimelyl-[acyl-carrier protein] methyl ester + NADP  (cytosol)
   Genes: MXAN_6034

8. biotin synthase [c], EC 2.8.1.6
   2 S-Adenosyl-L-methionine + L-Cysteine + Dethiobiotin -> L-Alanine + BIOT + 2 5'-Deoxyadenosine + 2 L-Methionine  (cytosol)
   Genes: MXAN_1257

Genes: MXAN_4770, MXAN_6401, MXAN_4768, MXAN_6395, MXAN_5868, MXAN_6400, MXAN_2476, MXAN_6396, MXAN_1814, MXAN_2097, MXAN_6393, MXAN_4725, MXAN_6397, MXAN_6034, MXAN_1257

Subsystem: biotin biosynthesis I